Pathway: Nucleotide metabolism - Enterobacter sp. PGRG2
KEGG pathway enj01232
Organism: Enterobacter sp. PGRG2 (Prokaryotes > Bacteria > Enterobacteria > Enterobacter)
Genes are placed on KEGG's reference pathway by orthology. The organism may not use every step.
Class: Pathway map

Deoxyribonucleotide biosynthesis, ADP/GDP/CDP/UDP => dATP/dGTP/dCTP/dUTP (module M00053, complete in this genome)
1. ADP => dADP. dADP + Thioredoxin disulfide + H2O <=> Thioredoxin + ADP (R02017, EC 1.17.4.1). Catalysed by ribonucleoside-diphosphate reductase alpha chain: nrdE (QRD42_00160), nrdA (QRD42_18125); ribonucleoside-diphosphate reductase beta chain: nrdF (QRD42_00165), nrdB (QRD42_18130).
2. dADP <=> dATP. ATP + dADP <=> ADP + dATP (R01137, EC 2.7.4.6). Catalysed by nucleoside-diphosphate kinase: ndk (QRD42_19025).
3. New starting compound: GDP => dGDP. dGDP + Thioredoxin disulfide + H2O <=> GDP + Thioredoxin (R02019, EC 1.17.4.1). Catalysed by ribonucleoside-diphosphate reductase alpha chain: nrdE, nrdA; ribonucleoside-diphosphate reductase beta chain: nrdF, nrdB.
4. dGDP <=> dGTP. ATP + dGDP <=> ADP + dGTP (R01857, EC 2.7.4.6). Catalysed by nucleoside-diphosphate kinase: ndk.
5. New starting compound: CDP => dCDP. dCDP + Thioredoxin disulfide + H2O <=> Thioredoxin + CDP (R02024, EC 1.17.4.1). Catalysed by ribonucleoside-diphosphate reductase alpha chain: nrdE, nrdA; ribonucleoside-diphosphate reductase beta chain: nrdF, nrdB.
6. dCDP <=> dCTP. ATP + dCDP <=> ADP + dCTP (R02326, EC 2.7.4.6). Catalysed by nucleoside-diphosphate kinase: ndk.
7. New starting compound: UDP <=> dUDP. dUDP + Thioredoxin disulfide + H2O <=> Thioredoxin + UDP (R02018, EC 1.17.4.1). Catalysed by ribonucleoside-diphosphate reductase alpha chain: nrdE, nrdA; ribonucleoside-diphosphate reductase beta chain: nrdF, nrdB.
8. dUDP <=> dUTP. ATP + dUDP <=> ADP + dUTP (R02331, EC 2.7.4.6). Catalysed by nucleoside-diphosphate kinase: ndk.

Pyrimidine deoxyribonucleotide biosynthesis, UDP => dTTP (module M00938, complete in this genome)
1. UDP <=> dUDP. Reaction R02018 (nrdE, nrdA, nrdF, nrdB), as in step 7 of module M00053.
2. dUDP <=> dUTP. Reaction R02331 (ndk), as in step 8 of module M00053.
3. dUTP => dUMP. dUTP + H2O <=> dUMP + Diphosphate (R02100, EC 3.6.1.23). Catalysed by dUTP diphosphatase: dut (QRD42_04455).
4. dUMP => dTMP. dUMP + 5,10-Methylenetetrahydrofolate <=> Dihydrofolate + dTMP (R02101, EC 2.1.1.45). Catalysed by thymidylate synthase: thyA (QRD42_00845).
5. dTMP => dTDP. ATP + dTMP <=> ADP + dTDP (R02094, EC 2.7.4.9). Catalysed by dTMP kinase: tmk (QRD42_12995).
6. dTDP <=> dTTP. ATP + dTDP <=> ADP + dTTP (R02093, EC 2.7.4.6). Catalysed by nucleoside-diphosphate kinase: ndk.

Guanine ribonucleotide biosynthesis, IMP => GDP,GTP (module M00050, complete in this genome)
1. IMP => Xanthosine 5'-phosphate. IMP + NAD+ + H2O <=> Xanthosine 5'-phosphate + NADH + H+ (R01130, EC 1.1.1.205). Catalysed by IMP dehydrogenase: guaB (QRD42_18965).
2. Xanthosine 5'-phosphate => GMP. ATP + Xanthosine 5'-phosphate + Ammonia <=> AMP + Diphosphate + GMP (R01230, EC 6.3.5.2). Catalysed by GMP synthase (glutamine-hydrolysing): guaA (QRD42_18960). Alternatively: ATP + Xanthosine 5'-phosphate + L-Glutamine + H2O <=> AMP + Diphosphate + GMP + L-Glutamate (R01231, EC 6.3.5.2). Catalysed by GMP synthase (glutamine-hydrolysing): guaA.
3. GMP <=> GDP. ATP + GMP <=> ADP + GDP (R00332, EC 2.7.4.8). Catalysed by guanylate kinase: gmk (QRD42_04495).
4. GDP <=> GTP. ATP + GDP <=> ADP + GTP (R00330, EC 2.7.4.6). Catalysed by nucleoside-diphosphate kinase: ndk.

Pyrimidine ribonucleotide biosynthesis, UMP => UDP/UTP,CDP/CTP (module M00052, complete in this genome)
1. UMP <=> UDP. ATP + UMP <=> ADP + UDP (R00158, EC 2.7.4.22). Catalysed by uridylate kinase: pyrH (QRD42_08740).
2. UDP <=> UTP. ATP + UDP <=> ADP + UTP (R00156, EC 2.7.4.6). Catalysed by nucleoside-diphosphate kinase: ndk.
3. UTP => CTP. ATP + UTP + Ammonia <=> ADP + Orthophosphate + CTP (R00571, EC 6.3.4.2). Catalysed by CTP synthase: pyrG (QRD42_00650). Alternatively: ATP + UTP + L-Glutamine + H2O <=> ADP + Orthophosphate + CTP + L-Glutamate (R00573, EC 6.3.4.2). Catalysed by CTP synthase: pyrG.
4. CTP <=> CDP. ATP + CDP <=> ADP + CTP (R00570, EC 2.7.4.6). Catalysed by nucleoside-diphosphate kinase: ndk.

Adenine ribonucleotide degradation, AMP => Urate (module M00958, complete in this genome)
1. AMP => IMP. Reaction R00181. No gene is listed for this step.
2. IMP => Inosine. IMP + H2O <=> Inosine + Orthophosphate (R01126, EC 3.1.3.5, 3.1.3.-). Catalysed by 5'-nucleotidase: QRD42_10825; 5'/3'-nucleotidase: surE (QRD42_00550); 5'-nucleotidase / UDP-sugar diphosphatase: ushA (QRD42_09895); GMP/IMP 5'-nucleotidase: yrfG (QRD42_03495).
3. From the substrate of step 1: AMP => Adenosine. AMP + H2O <=> Adenosine + Orthophosphate (R00183, EC 3.1.3.5). Catalysed by 5'-nucleotidase: QRD42_10825; 5'/3'-nucleotidase: surE; 5'-nucleotidase / UDP-sugar diphosphatase: ushA.
4. Adenosine => Inosine. Adenosine + H2O <=> Inosine + Ammonia (R01560, EC 3.5.4.4). Catalysed by adenosine deaminase: add (QRD42_13895); purine-nucleoside/S-methyl-5'-thioadenosine phosphorylase / adenosine deaminase: yfiH (QRD42_19400).
5. Inosine <=> Hypoxanthine. Inosine + Orthophosphate <=> Hypoxanthine + alpha-D-Ribose 1-phosphate (R01863, EC 2.4.2.1). Catalysed by purine-nucleoside phosphorylase: xapA (QRD42_10310); purine-nucleoside phosphorylase: deoD (QRD42_07810); purine-nucleoside/S-methyl-5'-thioadenosine phosphorylase / adenosine deaminase: yfiH; purine/pyrimidine-nucleoside phosphorylase: ppnP (QRD42_09370).
6. Hypoxanthine => Xanthine. Hypoxanthine + NAD+ + H2O <=> Xanthine + NADH + H+ (R01768, EC 1.17.1.4). Catalysed by xanthine dehydrogenase YagR molybdenum-binding subunit: paoC (QRD42_09095); xanthine dehydrogenase YagS FAD-binding subunit: QRD42_09100; xanthine dehydrogenase YagT iron-sulfur-binding subunit: paoA (QRD42_09105).
7. Xanthine => Urate. Xanthine + NAD+ + H2O <=> Urate + NADH + H+ (R02103, EC 1.17.1.4). Catalysed by xanthine dehydrogenase YagR molybdenum-binding subunit: paoC; xanthine dehydrogenase YagS FAD-binding subunit: QRD42_09100; xanthine dehydrogenase YagT iron-sulfur-binding subunit: paoA.

Adenine ribonucleotide biosynthesis, IMP => ADP,ATP (module M00049, complete in this genome)
1. IMP => N6-(1,2-Dicarboxyethyl)-AMP. GTP + IMP + L-Aspartate <=> GDP + Orthophosphate + N6-(1,2-Dicarboxyethyl)-AMP (R01135, EC 6.3.4.4). Catalysed by adenylosuccinate synthase: QRD42_06930.
2. N6-(1,2-Dicarboxyethyl)-AMP => AMP. N6-(1,2-Dicarboxyethyl)-AMP <=> Fumarate + AMP (R01083, EC 4.3.2.2). Catalysed by adenylosuccinate lyase: purB (QRD42_13150).
3. AMP <=> ADP. ATP + AMP <=> 2 ADP (R00127, EC 2.7.4.3). Catalysed by adenylate kinase: adk (QRD42_09870).
4. ADP <=> ATP. ATP + NDP <=> ADP + Nucleoside triphosphate (R00331, EC 2.7.4.6). Catalysed by nucleoside-diphosphate kinase: ndk.

Guanine ribonucleotide degradation, GMP => Urate (module M00959, partly present)
1. GMP => Guanosine. GMP + H2O <=> Guanosine + Orthophosphate (R01227, EC 3.1.3.5, 3.1.3.-). Catalysed by 5'-nucleotidase: QRD42_10825; 5'/3'-nucleotidase: surE; 5'-nucleotidase / UDP-sugar diphosphatase: ushA; GMP/IMP 5'-nucleotidase: yrfG.
2. Guanosine <=> Guanine. Guanosine + Orthophosphate <=> Guanine + alpha-D-Ribose 1-phosphate (R02147, EC 2.4.2.1). Catalysed by purine-nucleoside phosphorylase: xapA; purine-nucleoside phosphorylase: deoD; purine-nucleoside/S-methyl-5'-thioadenosine phosphorylase / adenosine deaminase: yfiH; purine/pyrimidine-nucleoside phosphorylase: ppnP.
3. Guanine => Xanthine. Reaction R01676. No gene is listed for this step.
4. Xanthine => Urate. Reaction R02103 (paoC, QRD42_09100, paoA), as in step 7 of module M00958.

Further reactions
* AMP => Adenine. AMP + H2O <=> Adenine + D-Ribose 5-phosphate (R00182, EC 3.2.2.4). Catalysed by AMP nucleosidase: QRD42_17000; pyrimidine/purine-5'-nucleotide nucleosidase: ppnN (QRD42_00720).
* Adenine <=> AMP. AMP + Diphosphate <=> Adenine + 5-Phospho-alpha-D-ribose 1-diphosphate (R00190, EC 2.4.2.7). Catalysed by adenine phosphoribosyltransferase: apt (QRD42_09845).
* Hypoxanthine => IMP. IMP + Diphosphate <=> Hypoxanthine + 5-Phospho-alpha-D-ribose 1-diphosphate (R01132, EC 2.4.2.8). Catalysed by hypoxanthine phosphoribosyltransferase: hpt (QRD42_08545).
* GMP => IMP. IMP + Ammonia + NADP+ <=> GMP + NADPH + H+ (R01134, EC 1.7.1.7). Catalysed by GMP reductase: QRD42_08430.
* dGTP => Deoxyguanosine. dGTP + H2O <=> Deoxyguanosine + Triphosphate (R01856, EC 3.1.5.1). Catalysed by dGTPase: dgt (QRD42_08695).
* dGMP => Deoxyguanosine. dGMP + H2O <=> Deoxyguanosine + Orthophosphate (R01968, EC 3.1.3.5, 3.1.3.89). Catalysed by 5'-nucleotidase: QRD42_10825; 5'/3'-nucleotidase: surE; 5'-deoxynucleotidase: yfbR (QRD42_18325); 5'-nucleotidase / UDP-sugar diphosphatase: ushA.
* Deoxyguanosine <=> Guanine. Deoxyguanosine + Orthophosphate <=> Guanine + 2-Deoxy-D-ribose 1-phosphate (R01969, EC 2.4.2.1). Catalysed by purine-nucleoside phosphorylase: xapA; purine-nucleoside phosphorylase: deoD.
* Guanine => GMP. GMP + Diphosphate <=> Guanine + 5-Phospho-alpha-D-ribose 1-diphosphate (R01229, EC 2.4.2.22, 2.4.2.8). Catalysed by hypoxanthine phosphoribosyltransferase: hpt; xanthine phosphoribosyltransferase: gpt (QRD42_09050).
* dGMP <=> dGDP. ATP + dGMP <=> ADP + dGDP (R02090, EC 2.7.4.8). Catalysed by guanylate kinase: gmk.
* CMP => Cytosine. CMP + H2O <=> Cytosine + D-Ribose 5-phosphate (R00510, EC 3.2.2.10). Catalysed by pyrimidine/purine-5'-nucleotide nucleosidase: ppnN.
* Uracil => UMP. UMP + Diphosphate <=> Uracil + 5-Phospho-alpha-D-ribose 1-diphosphate (R00966, EC 2.4.2.9). Catalysed by uracil phosphoribosyltransferase: upp (QRD42_18875).
* UMP => Uridine. UMP + H2O <=> Uridine + Orthophosphate (R00963, EC 3.1.3.5, 3.1.3.-). Catalysed by 5'-nucleotidase: QRD42_10825; 5'/3'-nucleotidase: surE; pyrimidine 5'-nucleotidase: yjjG (QRD42_07755); 5'-nucleotidase / UDP-sugar diphosphatase: ushA.
* Uridine => UMP. ATP + Uridine <=> ADP + UMP (R00964, EC 2.7.1.48). Catalysed by uridine kinase: udk (QRD42_17535).
* UMP => Uracil. UMP + H2O <=> Uracil + D-Ribose 5-phosphate (R12955, EC 3.2.2.10). Catalysed by pyrimidine/purine-5'-nucleotide nucleosidase: ppnN.
* Uridine => UMP. GTP + Uridine <=> GDP + UMP (R00968, EC 2.7.1.48). Catalysed by uridine kinase: udk.
* Uridine => Uracil. Uridine + H2O <=> Uracil + D-Ribose (R01080, EC 3.2.2.3, 3.2.2.8). Catalysed by pyrimidine-specific ribonucleoside hydrolase: rihA (QRD42_10730).
* Uridine <=> Uracil. Uridine + Orthophosphate <=> Uracil + alpha-D-Ribose 1-phosphate (R01876, EC 2.4.2.2, 2.4.2.3). Catalysed by uridine phosphorylase: udp (QRD42_05990); purine/pyrimidine-nucleoside phosphorylase: ppnP.
* CMP => Cytidine. CMP + H2O <=> Cytidine + Orthophosphate (R00511, EC 3.1.3.5, 3.1.3.-). Catalysed by 5'-nucleotidase: QRD42_10825; 5'/3'-nucleotidase: surE; pyrimidine 5'-nucleotidase: yjjG; 5'-nucleotidase / UDP-sugar diphosphatase: ushA.
* Cytidine => CMP. ATP + Cytidine <=> ADP + CMP (R00513, EC 2.7.1.48). Catalysed by uridine kinase: udk.
* CMP <=> CDP. ATP + CMP <=> ADP + CDP (R00512, EC 2.7.4.25). Catalysed by CMP/dCMP kinase: cmk (QRD42_12270).
* Cytidine => CMP. GTP + Cytidine <=> GDP + CMP (R00517, EC 2.7.1.48). Catalysed by uridine kinase: udk.
* Cytidine => Uridine. Cytidine + H2O <=> Uridine + Ammonia (R01878, EC 3.5.4.5). Catalysed by cytidine deaminase: cdd (QRD42_17845).
* Cytidine => Cytosine. Cytidine + H2O <=> Cytosine + D-Ribose (R02137, EC 3.2.2.8). Catalysed by pyrimidine-specific ribonucleoside hydrolase: rihA.
* Cytidine <=> Cytosine. Cytidine + Orthophosphate <=> Cytosine + alpha-D-Ribose 1-phosphate (R02296, EC 2.4.2.2). Catalysed by purine/pyrimidine-nucleoside phosphorylase: ppnP.
* dUMP => dUDP. ATP + dUMP <=> ADP + dUDP (R02098, EC 2.7.4.9). Catalysed by dTMP kinase: tmk.
* dUMP => Deoxyuridine. dUMP + H2O <=> Deoxyuridine + Orthophosphate (R02102, EC 3.1.3.5, 3.1.3.89, 3.1.3.-). Catalysed by 5'-nucleotidase: QRD42_10825; 5'/3'-nucleotidase: surE; 5'-deoxynucleotidase: yfbR; pyrimidine 5'-nucleotidase: yjjG; 5'-nucleotidase / UDP-sugar diphosphatase: ushA.
* Deoxyuridine => dUMP. ATP + Deoxyuridine <=> ADP + dUMP (R02099, EC 2.7.1.21). Catalysed by thymidine kinase: tdk (QRD42_15555).
* dCMP => Deoxycytidine. dCMP + H2O <=> Deoxycytidine + Orthophosphate (R01664, EC 3.1.3.5, 3.1.3.89, 3.1.3.-). Catalysed by 5'-nucleotidase: QRD42_10825; 5'/3'-nucleotidase: surE; 5'-deoxynucleotidase: yfbR; pyrimidine 5'-nucleotidase: yjjG; 5'-nucleotidase / UDP-sugar diphosphatase: ushA.
* dCMP <=> dCDP. ATP + dCMP <=> ADP + dCDP (R01665, EC 2.7.4.25). Catalysed by CMP/dCMP kinase: cmk.
* Deoxycytidine => Deoxyuridine. Deoxycytidine + H2O <=> Deoxyuridine + Ammonia (R02485, EC 3.5.4.5). Catalysed by cytidine deaminase: cdd.
* dCTP => dUTP. dCTP + H2O <=> dUTP + Ammonia (R02325, EC 3.5.4.13). Catalysed by dCTP deaminase: dcd (QRD42_17530).
* dTMP => Thymidine. dTMP + H2O <=> Thymidine + Orthophosphate (R01569, EC 3.1.3.5, 3.1.3.89, 3.1.3.-). Catalysed by 5'-nucleotidase: QRD42_10825; 5'/3'-nucleotidase: surE; 5'-deoxynucleotidase: yfbR; pyrimidine 5'-nucleotidase: yjjG; 5'-nucleotidase / UDP-sugar diphosphatase: ushA.
* Thymidine => dTMP. ATP + Thymidine <=> ADP + dTMP (R01567, EC 2.7.1.21). Catalysed by thymidine kinase: tdk.
* dTMP => Thymine. dTMP + H2O <=> Thymine + 2-Deoxy-D-ribose 1-phosphate (R12956, EC 3.2.2.10). Catalysed by pyrimidine/purine-5'-nucleotide nucleosidase: ppnN.
* Thymidine <=> Thymine. Thymidine + Orthophosphate <=> Thymine + 2-Deoxy-D-ribose 1-phosphate (R01570, EC 2.4.2.2, 2.4.2.4). Catalysed by thymidine phosphorylase: deoA (QRD42_07800); purine/pyrimidine-nucleoside phosphorylase: ppnP.
* dTTP => dTMP. dTTP + H2O <=> dTMP + Diphosphate (R11323, EC 3.6.1.9, 3.6.1.-). Catalysed by nucleoside triphosphate diphosphatase: mazG (QRD42_00655); nucleoside triphosphate pyrophosphatase: QRD42_02745.
* Inosine <=> IMP. ATP + Inosine <=> ADP + IMP (R01131, EC 2.7.1.73). Catalysed by inosine kinase: QRD42_09880.
* Adenosine <=> Adenine. Adenosine + Orthophosphate <=> Adenine + alpha-D-Ribose 1-phosphate (R01561, EC 2.4.2.1). Catalysed by purine-nucleoside phosphorylase: xapA; purine-nucleoside phosphorylase: deoD; purine-nucleoside/S-methyl-5'-thioadenosine phosphorylase / adenosine deaminase: yfiH; purine/pyrimidine-nucleoside phosphorylase: ppnP.
* Xanthine => Xanthosine 5'-phosphate. Xanthosine 5'-phosphate + Diphosphate <=> Xanthine + 5-Phospho-alpha-D-ribose 1-diphosphate (R02142, EC 2.4.2.22, 2.4.2.8). Catalysed by hypoxanthine phosphoribosyltransferase: hpt; xanthine phosphoribosyltransferase: gpt.
* Xanthosine 5'-phosphate => Xanthosine. Xanthosine 5'-phosphate + H2O <=> Xanthosine + Orthophosphate (R02719, EC 3.1.3.5). Catalysed by 5'-nucleotidase: QRD42_10825; 5'/3'-nucleotidase: surE; 5'-nucleotidase / UDP-sugar diphosphatase: ushA.
* Xanthosine <=> Xanthine. Xanthosine + Orthophosphate <=> Xanthine + alpha-D-Ribose 1-phosphate (R02297, EC 2.4.2.1). Catalysed by purine-nucleoside phosphorylase: xapA; purine-nucleoside phosphorylase: deoD; purine/pyrimidine-nucleoside phosphorylase: ppnP.
* ATP => AMP. ATP + H2O <=> AMP + Diphosphate (R00087, EC 3.6.1.9). Catalysed by nucleoside triphosphate diphosphatase: mazG.
* ATP => dATP. ATP + Formate <=> dATP + CO2 + H2O (R11634, EC 1.1.98.6). Catalysed by ribonucleoside-triphosphate reductase (formate): nrdD (QRD42_07345).
* GTP => GMP. GTP + H2O <=> GMP + Diphosphate (R00426, EC 3.6.1.9). Catalysed by nucleoside triphosphate diphosphatase: mazG.
* GTP => dGTP. GTP + Formate <=> dGTP + CO2 + H2O (R11633, EC 1.1.98.6). Catalysed by ribonucleoside-triphosphate reductase (formate): nrdD.
* UTP => UMP. UTP + H2O <=> UMP + Diphosphate (R00662, EC 3.6.1.9, 3.6.1.-). Catalysed by nucleoside triphosphate diphosphatase: mazG; nucleoside triphosphate pyrophosphatase: QRD42_02745; UTP pyrophosphatase: QRD42_02095.
* UTP => dUTP. UTP + Formate <=> dUTP + CO2 + H2O (R11635, EC 1.1.98.6). Catalysed by ribonucleoside-triphosphate reductase (formate): nrdD.
* CTP => CMP. CTP + H2O <=> CMP + Diphosphate (R00515, EC 3.6.1.9, 3.6.1.-). Catalysed by nucleoside triphosphate diphosphatase: mazG; nucleoside triphosphate pyrophosphatase: QRD42_02745.
* CTP => dCTP. CTP + Formate <=> dCTP + CO2 + H2O (R11636, EC 1.1.98.6). Catalysed by ribonucleoside-triphosphate reductase (formate): nrdD.
* Guanosine <=> GMP. ATP + Guanosine <=> ADP + GMP (R01228, EC 2.7.1.73). Catalysed by inosine kinase: QRD42_09880.
* XTP => Xanthosine 5'-phosphate. XTP + H2O <=> Xanthosine 5'-phosphate + Diphosphate (R02720, EC 3.6.1.66). Catalysed by XTP/dITP diphosphohydrolase: QRD42_08130.
* dIDP <=> dITP. ATP + dIDP <=> ADP + dITP (R03530, EC 2.7.4.6). Catalysed by nucleoside-diphosphate kinase: ndk.
* dITP => 2'-Deoxyinosine 5'-phosphate. dITP + H2O <=> 2'-Deoxyinosine 5'-phosphate + Diphosphate (R03531, EC 3.6.1.66). Catalysed by XTP/dITP diphosphohydrolase: QRD42_08130.
* 2'-Deoxyinosine 5'-phosphate => Deoxyinosine. 2'-Deoxyinosine 5'-phosphate + H2O <=> Deoxyinosine + Orthophosphate (R12958, EC 3.1.3.5, 3.1.3.89). Catalysed by 5'-nucleotidase: QRD42_10825; 5'/3'-nucleotidase: surE; 5'-deoxynucleotidase: yfbR; 5'-nucleotidase / UDP-sugar diphosphatase: ushA.
* Deoxyinosine <=> Hypoxanthine. Deoxyinosine + Orthophosphate <=> Hypoxanthine + 2-Deoxy-D-ribose 1-phosphate (R02748, EC 2.4.2.1). Catalysed by purine-nucleoside phosphorylase: xapA; purine-nucleoside phosphorylase: deoD.
* XTP => XDP. XTP + H2O <=> XDP + Orthophosphate (R12589, EC 3.6.1.73). Catalysed by inosine/xanthosine triphosphatase: yjjX (QRD42_07860).
* ITP => IDP. ITP + H2O <=> IDP + Orthophosphate (R00719, EC 3.6.1.73). Catalysed by inosine/xanthosine triphosphatase: yjjX.
* IDP <=> ITP. ATP + IDP <=> ADP + ITP (R00722, EC 2.7.4.6). Catalysed by nucleoside-diphosphate kinase: ndk.
* dAMP <=> dADP. ATP + dAMP <=> ADP + dADP (R01547, EC 2.7.4.3). Catalysed by adenylate kinase: adk.
* dAMP => Deoxyadenosine. dAMP + H2O <=> Deoxyadenosine + Orthophosphate (R02088, EC 3.1.3.5, 3.1.3.89). Catalysed by 5'-nucleotidase: QRD42_10825; 5'/3'-nucleotidase: surE; 5'-deoxynucleotidase: yfbR; 5'-nucleotidase / UDP-sugar diphosphatase: ushA.
* Deoxyadenosine => Deoxyinosine. Deoxyadenosine + H2O <=> Deoxyinosine + Ammonia (R02556, EC 3.5.4.4). Catalysed by adenosine deaminase: add.
* Deoxyadenosine <=> Adenine. Deoxyadenosine + Orthophosphate <=> Adenine + 2-Deoxy-D-ribose 1-phosphate (R02557, EC 2.4.2.1). Catalysed by purine-nucleoside phosphorylase: xapA; purine-nucleoside phosphorylase: deoD.

Modules complete in this genome
* Adenine ribonucleotide biosynthesis, IMP => ADP,ATP (M00049)
* Guanine ribonucleotide biosynthesis, IMP => GDP,GTP (M00050)
* Pyrimidine ribonucleotide biosynthesis, UMP => UDP/UTP,CDP/CTP (M00052)
* Deoxyribonucleotide biosynthesis, ADP/GDP/CDP/UDP => dATP/dGTP/dCTP/dUTP (M00053)
* Pyrimidine deoxyribonucleotide biosynthesis, UDP => dTTP (M00938)
* Adenine ribonucleotide degradation, AMP => Urate (M00958)
